Sulfur cycle - Plantibacter sp. PA-3-X8
KEGG pathway plap01320
Organism: Plantibacter sp. PA-3-X8 (Prokaryotes > Bacteria > Actinomycetota > Plantibacter)
Genes are placed on KEGG's reference pathway by orthology. The organism may not use every step.
Only part of this genome's gene assignments is listed here.
Class: Pathway map

Reactions:
  Sulfite => Hydrogen sulfide. Hydrogen sulfide + 3 NADP+ + 3 H2O <=> Sulfite + 3 NADPH + 3 H+ (R00858, EC 1.8.1.2). Catalysed by sulfite reductase (NADPH) flavoprotein alpha-component: EAO79_16960.
  Hydrogen sulfide => L-Cysteine. O-Acetyl-L-serine + Hydrogen sulfide <=> L-Cysteine + Acetate (R00897, EC 2.5.1.47). Catalysed by cysteine synthase: cysK (EAO79_16170).

Modules complete in this genome:
  Cysteine biosynthesis, serine => cysteine (M00021)
